AGORA2 Escherichia coli 541 1: N-glycan degradation
Organism: Escherichia coli 541 1
6 reactions and 6 genes.

1. CMP-N-acetylneuraminate:alpha-N-acetylneuraminyl-2,3-beta-D-galactoside alpha-2,8-N-acetylneuraminyltransferase (ANANBGANANT)
   CMP-N-acetyl-beta-neuraminate(2-) + alpha-N-acetylneuraminosyl-(2->3)-beta-D-galactosyl-(1->4)-beta-D-glucosylceramide(1-) <=> CMP + GD3 + H+  (cytosol)
   Genes: EC5411_RS16760 or WP_000347235.1

2. CMP-N-acetylneuraminate:alpha-N-acetylneuraminyl-2,3-beta-D-galactoside alpha-2,8-N-acetylneuraminyltransferase (ANANGAANT)
   alpha-N-Acetylneuraminyl-2,3-beta-D-galactosyl-R + CMP-N-acetyl-beta-neuraminate(2-) <=> alpha-N-Acetylneuraminyl-2,8-alpha-N-acetylneuraminyl-2,3-beta-D- galactosyl-R + CMP + H+  (cytosol)
   Genes: EC5411_RS16760 or WP_000347235.1

3. Acylneuraminyl hydrolase (ANH)
   N-acetylneuraminate + GT1b <=> GQ1 + H2O  (cytosol)
   Genes: WP_000871513.1

4. Acylneuraminyl hydrolase (ANMNLH)
   N-acetylneuraminate + D-galactosyl-N-acylsphingosine + H+ <=> N-Acetylneuraminyl-Galactosylceramide + H2O  (cytosol)
   Genes: WP_000871513.1

5. D-Galactosyl-N-acetyl-D-galactosaminyl-(N-acetylneuraminyl)-D- galactosyl-D-glucosylceramide galactohydrolase (GAGDGGCGH)
   ganglioside GM1 + H2O <=> N-Acetyl-D-galactosaminyl-1,4-beta-N-acetylneuraminyl-2,3-alpha-D- galactosyl-1,4-beta-D-glucosylceramide + D-Galactose  (cytosol)
   Genes: EC5411_RS17105

6. UDP-alpha-D-galactose:D-galactosyl-(1->4)-beta-D-glucosyl-R 3-beta-galactosyltransferase (GALGGT)
   D-Galactosyl-1,4-beta-D-glucosyl-R + UDP-D-galactose(2-) <=> D-Galactosyl-1,3-beta-D-galactosyl-1,4-beta-D-glucosyl-R + H+ + UDP  (cytosol)
   Genes: WP_000139654.1 or EC5411_RS10440

Genes: EC5411_RS16760, WP_000347235.1, WP_000871513.1, EC5411_RS17105, WP_000139654.1, EC5411_RS10440